Path2Models BMID000000141155: Butanoate metabolism
Organism: Burkholderia cenocepacia (strain HI2424)
27 reactions and 84 genes.
The model assigns no subsystems; reactions are grouped by the KEGG pathway of their KEGG reaction, so a group may be only a fragment of its pathway. Arrows are two-way because the pipeline did not curate directions.

- H2O + crotonoyl-CoA(4-) ⇌ (S)-3-hydroxybutanoyl-CoA(4-) in the intracellular. (S)-3-Hydroxybutanoyl-CoA hydro-lyase (EC 4.2.1.-, 4.2.1.116, 4.2.1.17, 4.2.1.55), encoded by Bcen2424_0176 or Bcen2424_0544 or Bcen2424_2911 or MetaCyc_GHR7_3325_MONOMER or MetaCyc_GHR7_3328_MONOMER or MetaCyc_GHR7_4151_MONOMER or MetaCyc_GHR7_4602_MONOMER or MetaCyc_GHR7_5032_MONOMER or MetaCyc_GHR7_5589_MONOMER.
- H(+) + NADH(2-) + acetoacetyl-CoA(4-) ⇌ (S)-3-hydroxybutanoyl-CoA(4-) + NAD(+) in the intracellular. (S)-3-Hydroxybutanoyl-CoA:NAD+ oxidoreductase (EC 1.1.1.157, 1.1.1.211, 1.1.1.35), encoded by Bcen2424_1906 or Bcen2424_2720 or Bcen2424_3627 or Bcen2424_4530 or Bcen2424_5050 or Bcen2424_6277.
- H(+) + acetoacetyl-CoA(4-) + NADPH ⇌ (S)-3-hydroxybutanoyl-CoA(4-) + NADP(+) in the intracellular. (S)-3-Hydroxybutanoyl-CoA:NADP+ oxidoreductase (EC 1.1.1.157, 1.1.1.35), encoded by Bcen2424_3627 or Bcen2424_4530 or Bcen2424_5050 or Bcen2424_6277 or Bcen2424_1906 or Bcen2424_2720.
- 2 H(+) + succinate(2-) + NADPH ⇌ 4-oxobutanoate + H2O + NADP(+) in the intracellular. Succinate-semialdehyde:NADP+ oxidoreductase (EC 1.2.1.16, 1.2.1.79), encoded by Bcen2424_4409 or Bcen2424_5362 or Bcen2424_6687 or Bcen2424_6720 or MetaCyc_GHR7_6244_MONOMER or MetaCyc_GHR7_6772_MONOMER or MetaCyc_GHR7_4483_MONOMER or MetaCyc_GHR7_5442_MONOMER.
- H(+) + acetoacetyl-CoA(4-) + NADPH ⇌ (R)-3-hydroxybutanoyl-CoA(4-) + NADP(+) in the intracellular. (R)-3-Hydroxybutanoyl-CoA:NADP+ oxidoreductase (EC 1.1.1.36), encoded by Bcen2424_1789 or Bcen2424_2771.
- CoA + poly(3-hydroxybutyrate) ⇌ (R)-3-hydroxybutanoyl-CoA(4-) in the intracellular. R04254 (EC 2.3.1.-), encoded by Bcen2424_1791.
- H2O + crotonoyl-CoA(4-) ⇌ (R)-3-hydroxybutanoyl-CoA(4-) in the intracellular. (3R)-3-Hydroxybutanoyl-CoA hydro-lyase (EC 1.1.1.36, 4.2.1.55), encoded by MetaCyc_GHR7_560_MONOMER.
- H(+) + butanal + NADPH ⇌ butan-1-ol + NADP(+) in the intracellular. R03545 (EC 1.1.1.-), encoded by Bcen2424_4523.
- H(+) + NADH(2-) + butanal ⇌ butan-1-ol + NAD(+) in the intracellular. R03544 (EC 1.1.1.-), encoded by Bcen2424_4523.
- (R)-3-hydroxybutanoate + NAD(+) ⇌ H(+) + NADH(2-) + acetoacetate in the intracellular. (R)-3-Hydroxybutanoate:NAD+ oxidoreductase (EC 1.1.1.30), encoded by Bcen2424_2212 or Bcen2424_5713 or MetaCyc_GHR7_5793_MONOMER or MetaCyc_GHR7_2273_MONOMER.
- acetoacetate + acetyl-CoA(4-) ⇌ (3S)-3-hydroxy-3-methylglutaryl-CoA(5-) in the intracellular. (S)-3-hydroxy-3-methylglutaryl-CoA acetoacetate-lyase (acetyl-CoA-forming) (EC 4.1.3.4), encoded by Bcen2424_1692 or Bcen2424_2959 or Bcen2424_5465 or MetaCyc_GHR7_3030_MONOMER.
- acetoacetate + succinyl-CoA(5-) ⇌ acetoacetyl-CoA(4-) + succinate(2-) in the intracellular. succinyl-CoA:acetoacetate CoA-transferase (EC 2.8.3.5), encoded by Bcen2424_1465 or Bcen2424_1466.
- CoA + acetoacetyl-CoA(4-) ⇌ 2 acetyl-CoA(4-) in the intracellular. Acetyl-CoA:acetyl-CoA C-acetyltransferase (EC 2.3.1.16, 2.3.1.9), encoded by Bcen2424_0542 or Bcen2424_1790 or Bcen2424_1904 or Bcen2424_2772 or Bcen2424_5368 or Bcen2424_6232 or Bcen2424_6276.
- CoA + pyruvate ⇌ acetyl-CoA(4-) + formate in the intracellular. Acetyl-CoA:formate C-acetyltransferase (EC 1.97.1.4, 2.3.1.54), encoded by Bcen2424_1246 or Bcen2424_1510 or Bcen2424_1837 or Bcen2424_1838 or Bcen2424_1839 or Bcen2424_2135 or Bcen2424_2136 or Bcen2424_2137 or Bcen2424_3245 or Bcen2424_3246 or Bcen2424_3247.
- H(+) + CO(2) + reduced ferredoxin + acetyl-CoA(4-) ⇌ CoA + oxidized ferredoxin + pyruvate in the intracellular. pyruvate:ferredoxin 2-oxidoreductase (CoA-acetylating) (EC 1.2.7.-, 1.2.7.1), encoded by Bcen2424_1246 or Bcen2424_1510 or Bcen2424_1837 or Bcen2424_1838 or Bcen2424_1839 or Bcen2424_2135 or Bcen2424_2136 or Bcen2424_2137 or Bcen2424_3245 or Bcen2424_3246 or Bcen2424_3247.
- H(+) + 2 pyruvate ⇌ CO(2) + 2-acetyllactate in the intracellular. pyruvate:pyruvate acetaldehydetransferase (decarboxylating) (EC 2.2.1.6, 4.1.3.18), encoded by Bcen2424_0138 or Bcen2424_2264 or Bcen2424_2265 or Bcen2424_3782 or Bcen2424_6310 or Bcen2424_6728 or MetaCyc_GHR7_3855_MONOMER or MetaCyc_GHR7_142_MONOMER or MetaCyc_GHR7_2331_MONOMER or MetaCyc_GHR7_2332_MONOMER.
- (R)-malate(2-) + NAD(+) ⇌ NADH(2-) + CO(2) + pyruvate in the intracellular. (R)-Malate:NAD+ oxidoreductase (decarboxylating) (EC 1.1.1.83), encoded by Bcen2424_3709 or Bcen2424_5707 or Bcen2424_5903.
- 2 H(+) + NADH(2-) + succinate(2-) ⇌ 4-oxobutanoate + H2O + NAD(+) in the intracellular. Succinate-semialdehyde:NAD+ oxidoreductase (EC 1.2.1.16, 1.2.1.24), encoded by Bcen2424_4409 or Bcen2424_5362 or Bcen2424_6687 or Bcen2424_6720.
- H(+) + NADH(2-) + crotonoyl-CoA(4-) ⇌ butanoyl-CoA + NAD(+) in the intracellular. Butanoyl-CoA:(acceptor) 2,3-oxidoreductase (EC 1.3.1.44, 1.3.8.1, 1.3.99.2), encoded by Bcen2424_4213 or Bcen2424_5844 or Bcen2424_6016 or Bcen2424_6174.
- H(+) + crotonoyl-CoA(4-) + FADH2 ⇌ H(+) + butanoyl-CoA + FAD in the intracellular. Butanoyl-CoA:oxygen 2-oxidoreductase (EC 1.3.3.6, 1.3.8.1, 1.3.8.7, 1.3.99.-, 1.3.99.2, 1.3.99.3), encoded by Bcen2424_4213 or Bcen2424_5844 or Bcen2424_6016 or Bcen2424_6174.
- acetyl-CoA(4-) + butyrate ⇌ butanoyl-CoA + acetate in the intracellular. Butanoyl-CoA:acetate CoA-transferase (EC 2.8.3.8), encoded by MetaCyc_GHR7_1505_MONOMER.
- 4-oxobutanoate + L-glutamate ⇌ 4-aminobutanoate + 2-oxoglutarate in the intracellular. 4-aminobutanoate:2-oxoglutarate aminotransferase (EC 2.6.1.19), encoded by Bcen2424_5361 or MetaCyc_GHR7_5441_MONOMER.
- 4-oxobutanoate + L-alanine zwitterion ⇌ 4-aminobutanoate + pyruvate in the intracellular. 4-aminobutyrate transaminase (pyruvate dependent) (EC 2.6.1.-, 2.6.1.96), encoded by Bcen2424_5361.
- succinate(2-) + Ubiquinone ⇌ Ubiquinol + fumarate(2-) in the intracellular. Succinate:ubiquinone oxidoreductase (EC 1.3.5.1), encoded by Bcen2424_3934 or Bcen2424_3935 or Bcen2424_3936 or Bcen2424_3937 or Bcen2424_6506.
- fumarate(2-) ⇌ maleate(2-) in the intracellular. Maleate cis-trans-isomerase (EC 5.2.1.1), encoded by Bcen2424_4041.
- H2O + (R)-3-[(R)-3-hydroxybutanoyloxy]butanoate ⇌ H(+) + 2 (R)-3-hydroxybutanoate in the intracellular. (R)-3-((R)-3-Hydroxybutanoyloxy)-butanoate hydroxybutanoylhydrolase (EC 3.1.1.22), encoded by Bcen2424_0840.
- (R)-3-[(R)-3-hydroxybutanoyloxy]butanoate + Poly[(R)-3-hydroxybutanoate]x ⇌ H2O + poly(3-hydroxybutyrate) in the intracellular. R05118 (EC 3.1.1.75), encoded by Bcen2424_2324.